Valine, leucine and isoleucine biosynthesis in Mycobacterium tuberculosis H37Rv
Subsystem of Mycobacterium_tuberculosis_H37Rv_SEED_model (yw595/SEED), a genome-scale metabolic model of Mycobacterium tuberculosis H37Rv. It holds 9 reactions and 6 genes.
The model file names no subsystems; reactions are grouped by the subsystem or pathway that their identifiers have in BiGG, VMH, KEGG or MetaCyc, so a group may be only a fragment of its pathway.

reaction | equation | compartment | EC | gene rule | PMID
3-Isopropylmalate:NAD+ oxidoreductase | NAD + 3-Isopropylmalate <=> NADH + H+ + 2-isopropyl-3-oxosuccinate | cytosol | 1.1.1.85 | peg.2997 | -
2-Oxo-4-methyl-3-carboxypentanoate decarboxylation | H+ + 2-isopropyl-3-oxosuccinate => CO2 + 4MOP | cytosol | - | none (spontaneous) | -
3-Carboxy-3-hydroxy-4-methylpentanoate 3-methyl-2-oxobutanoate-lyase | H2O + Acetyl-CoA + 3-Methyl-2-oxobutanoate => CoA + H+ + 2-Isopropylmalate | cytosol | 4.1.3.12 | peg.3713 | -
2-Isopropylmalate hydro-lyase | 2-Isopropylmalate <=> H2O + 2-Isopropylmaleate | cytosol | 4.2.1.33 | peg.2989 and peg.2990 | -
3-Isopropylmalate hydro-lyase | 3-Isopropylmalate <=> H2O + 2-Isopropylmaleate | cytosol | 4.2.1.33 | peg.2989 and peg.2990 | -
(S)-2-Aceto-2-hydroxybutanoate:NADP+ oxidoreductase (isomerizing) | 2-Aceto-2-hydroxybutanoate <=> (R)-3-Hydroxy-3-methyl-2-oxopentanoate | cytosol | 1.1.1.86 | peg.3003 | -
(R)-2,3-Dihydroxy-3-methylpentanoate:NADP+ oxidoreductase | NADP + 2,3-Dihydroxy-3-methylvalerate <=> NADPH + H+ + (R)-3-Hydroxy-3-methyl-2-oxopentanoate | cytosol | 1.1.1.86 | peg.3003 | -
(R)-2,3-Dihydroxy-3-methylbutanoate:NADP+ oxidoreductase | NADP + 2,3-Dihydroxy-isovalerate <=> NADPH + H+ + 2-Oxo-3-hydroxyisovalerate | cytosol | 1.1.1.86 | peg.3003 | -
(R)-2,3-Dihydroxy-3-methylpentanoate hydro-lyase | 2,3-Dihydroxy-3-methylvalerate => H2O + 3MOP | cytosol | 4.2.1.9 | peg.189 | -

Genes: peg.2989, peg.2990, peg.2997, peg.3713, peg.3003, peg.189